One subsystem of Generated by homology with MetaCyc database (JunGeng/Microbiota-D3), a genome-scale metabolic model of Blautia obeum ATCC 29174: 3 reactions and 3 genes.

1. fructokinase;ATP:D-fructose 6-phosphotransferase;manno(fructo)kinase, EC 2.7.1.4
   ATP + beta-D-fructofuranose -> ADP + beta-D-fructofuranose 6-phosphate + H+  (system)
   Genes: NQ503_RS10830

2. phosphohexose isomerase;phosphoglucose isomerase;glucose-6-phosphate isomerase;Glucose-6-phosphate isomerase;glucose 6-phosphate isomerase, EC 5.3.1.9
   D-glucose-6-phosphate <-> beta-D-fructofuranose 6-phosphate  (system)
   Genes: NQ503_RS16345

3. phosphoglucomutase;alpha-phosphoglucomutase, EC 5.4.2.2
   alpha-D-glucopyranose 1-phosphate <-> D-glucose-6-phosphate  (system)
   Genes: NQ503_RS12345

Subsystem: sucrose degradation IV (sucrose phosphorylase)